ecModel_batch (SysBioChalmers/EnzymeConstrained_humanModels): Transport, mitochondrial (part 1 of 2)
Organism: Homo sapiens
356 reactions and 62 genes.

1. HMR 1744 (HMR_1744)
   5beta-cholestan-3alpha,7alpha,12alpha,24(S)-tetrol [cytosol] -> 5beta-cholestan-3alpha,7alpha,12alpha,24(S)-tetrol [mitochondria]

2. HMR 1745 (HMR_1745)
   5beta-cholestan-3alpha,7alpha,24(S)-triol [cytosol] -> 5beta-cholestan-3alpha,7alpha,24(S)-triol [mitochondria]

3. HMR 1752 (HMR_1752)
   tetraHCA [mitochondria] -> tetraHCA [cytosol]

4. HMR 1753 (HMR_1753)
   3,7,24THCA [mitochondria] -> 3,7,24THCA [cytosol]

5. HMR_0578
   acyl-CoA-CL pool [cytosol] -> acyl-CoA-CL pool [mitochondria]

6. HMR_3954
   aminoacetone [mitochondria] -> aminoacetone [cytosol]

7. HMR_4754
   protoporphyrinogen IX [cytosol] -> protoporphyrinogen IX [mitochondria]
   Genes: ABCB6

8. HMR_4898
   O2 [cytosol] -> O2 [mitochondria]

9. HMR_4905
   ATP [cytosol] + Pi [mitochondria] -> ATP [mitochondria] + Pi [cytosol]

10. HMR_4914
   CoA [cytosol] -> CoA [mitochondria]
   Genes: SLC25A16

11. HMR_4922
   CO2 [cytosol] -> CO2 [mitochondria]

12. HMR_4926
   H+ [cytosol] + pyruvate [cytosol] -> H+ [mitochondria] + pyruvate [mitochondria]
   Genes: MPC1 or MPC2

13. HMR_4977
   acetoacetate [cytosol] + H+ [cytosol] -> acetoacetate [mitochondria] + H+ [mitochondria]
   Genes: SLC16A1

14. HMR_4997
   deoxyguanosine [cytosol] -> deoxyguanosine [mitochondria]
   Genes: SLC29A1

15. HMR_5006
   folate [cytosol] -> folate [mitochondria]

16. HMR_5043
   H+ [cytosol] + Pi [cytosol] -> H+ [mitochondria] + Pi [mitochondria]
   Genes: SLC25A3

17. HMR_5096
   asparagine [cytosol] -> asparagine [mitochondria]

18. HMR_5101
   glutamine [cytosol] + H+ [cytosol] -> glutamine [mitochondria] + H+ [mitochondria]

19. HMR_5107
   H+ [cytosol] + isoleucine [cytosol] -> H+ [mitochondria] + isoleucine [mitochondria]

20. HMR_5118
   H+ [cytosol] + valine [cytosol] -> H+ [mitochondria] + valine [mitochondria]

21. HMR_5122
   glutamate [cytosol] + H+ [cytosol] -> glutamate [mitochondria] + H+ [mitochondria]
   Genes: SLC25A22

22. HMR_5225
   STAR [mitochondria] -> STAR [cytosol]

23. HMR_5420
   Fe2+ [cytosol] -> Fe2+ [mitochondria]
   Genes: SLC25A37 or SLC25A28

24. HMR_6328
   ADP [cytosol] + ATP [mitochondria] -> ADP [mitochondria] + ATP [cytosol]
   Genes: SLC25A5 or SLC25A4 or SLC25A6

25. HMR_6338
   ATP [mitochondria] + dATP [cytosol] -> ATP [cytosol] + dATP [mitochondria]
   Genes: SLC25A19

26. HMR_6339
   ATP [mitochondria] + dGTP [cytosol] -> ATP [cytosol] + dGTP [mitochondria]
   Genes: SLC25A19

27. HMR_6340
   ATP [mitochondria] + dUTP [cytosol] -> ATP [cytosol] + dUTP [mitochondria]
   Genes: SLC25A19

28. HMR_6341
   ADP [mitochondria] + dATP [cytosol] -> ADP [cytosol] + dATP [mitochondria]
   Genes: SLC25A19

29. HMR_6342
   ADP [mitochondria] + dGTP [cytosol] -> ADP [cytosol] + dGTP [mitochondria]
   Genes: SLC25A19

30. HMR_6343
   ADP [mitochondria] + dUTP [cytosol] -> ADP [cytosol] + dUTP [mitochondria]
   Genes: SLC25A19

31. HMR_6431
   13-carboxy-alpha-tocotrienol [cytosol] -> 13-carboxy-alpha-tocotrienol [mitochondria]

32. HMR_6446
   13-carboxy-gamma-tocotrienol [cytosol] -> 13-carboxy-gamma-tocotrienol [mitochondria]

33. HMR_6454
   gamma-carboxyethyl-hydroxychroman [mitochondria] -> gamma-carboxyethyl-hydroxychroman [cytosol]

34. HMR_6469
   13-carboxy-gamma-tocopherol [cytosol] -> 13-carboxy-gamma-tocopherol [mitochondria]

35. HMR_6481
   13-carboxy-alpha-tocopherol [cytosol] -> 13-carboxy-alpha-tocopherol [mitochondria]

36. HMR_7638
   H+ [cytosol] -> H+ [mitochondria]
   Genes: SLC25A14 or SLC25A27 or UCP2

37. HMR_7769
   SAH [cytosol] + SAM [mitochondria] -> SAH [mitochondria] + SAM [cytosol]
   Genes: SLC25A26

38. HMR_7833
   ATP [mitochondria] + dTTP [cytosol] -> ATP [cytosol] + dTTP [mitochondria]
   Genes: SLC25A19

39. HMR_7834
   ADP [mitochondria] + dTTP [cytosol] -> ADP [cytosol] + dTTP [mitochondria]
   Genes: SLC25A19

40. HMR_7845
   ADP [mitochondria] + dCTP [cytosol] -> ADP [cytosol] + dCTP [mitochondria]
   Genes: SLC25A19

41. HMR_7846
   ATP [mitochondria] + dCTP [cytosol] -> ATP [cytosol] + dCTP [mitochondria]
   Genes: SLC25A19

42. HMR_8614
   cob(II)alamin [cytosol] -> cob(II)alamin [mitochondria]

43. HMR_8627
   N-acetyl-L-aspartate [mitochondria] -> N-acetyl-L-aspartate [cytosol]

44. (reversible) (HMR_4898_REV)
   O2 [mitochondria] -> O2 [cytosol]

45. (reversible) (HMR_4914_REV)
   CoA [mitochondria] -> CoA [cytosol]
   Genes: SLC25A16

46. (reversible) (HMR_4922_REV)
   CO2 [mitochondria] -> CO2 [cytosol]

47. (reversible) (HMR_5043_REV)
   H+ [mitochondria] + Pi [mitochondria] -> H+ [cytosol] + Pi [cytosol]
   Genes: SLC25A3

48. (reversible) (HMR_6328_REV)
   ADP [mitochondria] + ATP [cytosol] -> ADP [cytosol] + ATP [mitochondria]
   Genes: SLC25A5 or SLC25A4 or SLC25A6

49. (reversible) (HMR_7769_REV)
   SAH [mitochondria] + SAM [cytosol] -> SAH [cytosol] + SAM [mitochondria]
   Genes: SLC25A26

50. (arm) (arm_HMR_1666)
   cholate -> pmet_HMR_1666  (mitochondria)
   Genes: SLC27A5 or SLC27A2

51. (No1) (HMR_1666No1)
   0.00017815 prot_Q9Y2P5 [extracellular] + pmet_HMR_1666 [mitochondria] -> cholate [cytosol]
   Genes: SLC27A5

52. (No2) (HMR_1666No2)
   0.00023148 prot_O14975 [extracellular] + pmet_HMR_1666 [mitochondria] -> cholate [cytosol]
   Genes: SLC27A2

53. (No1) (HMR_4271No1)
   H+ [cytosol] + NADH [mitochondria] + NADP+ [mitochondria] + 3.4e-06 prot_Q13423 [extracellular] -> H+ [mitochondria] + NAD+ [mitochondria] + NADPH [mitochondria]
   Genes: NNT

54. (No1) (HMR_2141No1)
   calcitriol [mitochondria] + H+ [mitochondria] + NADPH [mitochondria] + O2 [mitochondria] + 0.039683 prot_Q07973 [extracellular] -> calcitetrol [mitochondria] + H2O [mitochondria] + NADP+ [mitochondria]
   Genes: CYP24A1

55. (No1) (HMR_4843No1)
   GDP [cytosol] + GTP [mitochondria] + 5.2411e-06 prot_P30838 [extracellular] -> GDP [mitochondria] + GTP [cytosol]
   Genes: ALDH3A1

56. (reversible) (No1) (HMR_4843_REVNo1)
   GDP [mitochondria] + GTP [cytosol] + 5.2411e-06 prot_P30838 [extracellular] -> GDP [cytosol] + GTP [mitochondria]
   Genes: ALDH3A1

57. HMR_1679
   5beta-cholestane-3alpha,7alpha-diol [cytosol] -> 5beta-cholestane-3alpha,7alpha-diol [mitochondria]

58. (reversible) (HMR_1679_REV)
   5beta-cholestane-3alpha,7alpha-diol [mitochondria] -> 5beta-cholestane-3alpha,7alpha-diol [cytosol]

59. HMR_8022
   AKG [cytosol] + L-2-aminoadipate [mitochondria] -> AKG [mitochondria] + L-2-aminoadipate [cytosol]
   Genes: SLC25A21

60. HMR_4237
   2-oxoadipate [cytosol] + AKG [mitochondria] -> 2-oxoadipate [mitochondria] + AKG [cytosol]
   Genes: SLC25A21

61. (reversible) (HMR_4237_REV)
   2-oxoadipate [mitochondria] + AKG [cytosol] -> 2-oxoadipate [cytosol] + AKG [mitochondria]
   Genes: SLC25A21

62. HMR_6286
   AKG [mitochondria] + citrate [cytosol] + H+ [cytosol] -> AKG [cytosol] + citrate [mitochondria] + H+ [mitochondria]
   Genes: SLC25A1

63. HMR_4851
   AKG [cytosol] + succinate [mitochondria] -> AKG [mitochondria] + succinate [cytosol]
   Genes: SLC25A10

64. HMR_6289
   AKG [mitochondria] + H+ [cytosol] + isocitrate [cytosol] -> AKG [cytosol] + H+ [mitochondria] + isocitrate [mitochondria]
   Genes: SLC25A1

65. HMR_4852
   AKG [cytosol] + malate [mitochondria] -> AKG [mitochondria] + malate [cytosol]
   Genes: SLC25A11

66. HMR_6293
   AKG [mitochondria] + cis-aconitate [cytosol] + H+ [cytosol] -> AKG [cytosol] + cis-aconitate [mitochondria] + H+ [mitochondria]
   Genes: SLC25A1

67. HMR_6330
   AKG [cytosol] + Pi [mitochondria] -> AKG [mitochondria] + Pi [cytosol]
   Genes: SLC25A10

68. (reversible) (HMR_8022_REV)
   AKG [mitochondria] + L-2-aminoadipate [cytosol] -> AKG [cytosol] + L-2-aminoadipate [mitochondria]
   Genes: SLC25A21

69. HMR_6391
   AKG [cytosol] + GSH [mitochondria] -> AKG [mitochondria] + GSH [cytosol]
   Genes: SLC25A11

70. (reversible) (HMR_4851_REV)
   AKG [mitochondria] + succinate [cytosol] -> AKG [cytosol] + succinate [mitochondria]
   Genes: SLC25A10

71. HMR_4854
   fumarate [cytosol] + succinate [mitochondria] -> fumarate [mitochondria] + succinate [cytosol]
   Genes: SLC25A10

72. HMR_3971
   fumarate [mitochondria] + Pi [cytosol] -> fumarate [cytosol] + Pi [mitochondria]
   Genes: SLC25A10

73. HMR_4855
   fumarate [cytosol] + malate [mitochondria] -> fumarate [mitochondria] + malate [cytosol]
   Genes: SLC25A11

74. (reversible) (HMR_4854_REV)
   fumarate [mitochondria] + succinate [cytosol] -> fumarate [cytosol] + succinate [mitochondria]
   Genes: SLC25A10

75. HMR_6521
   fumarate [cytosol] + thiosulfate [mitochondria] -> fumarate [mitochondria] + thiosulfate [cytosol]
   Genes: SLC25A10

76. (reversible) (HMR_4855_REV)
   fumarate [mitochondria] + malate [cytosol] -> fumarate [cytosol] + malate [mitochondria]
   Genes: SLC25A11

77. HMR_8741
   fumarate [cytosol] + sulfite [mitochondria] -> fumarate [mitochondria] + sulfite [cytosol]
   Genes: SLC25A10

78. (reversible) (HMR_6521_REV)
   fumarate [mitochondria] + thiosulfate [cytosol] -> fumarate [cytosol] + thiosulfate [mitochondria]
   Genes: SLC25A10

79. HMR_8742
   fumarate [cytosol] + sulfate [mitochondria] -> fumarate [mitochondria] + sulfate [cytosol]
   Genes: SLC25A10

80. (reversible) (HMR_8741_REV)
   fumarate [mitochondria] + sulfite [cytosol] -> fumarate [cytosol] + sulfite [mitochondria]
   Genes: SLC25A10

81. (reversible) (HMR_3971_REV)
   fumarate [cytosol] + Pi [mitochondria] -> fumarate [mitochondria] + Pi [cytosol]
   Genes: SLC25A10

82. (reversible) (HMR_8742_REV)
   fumarate [mitochondria] + sulfate [cytosol] -> fumarate [cytosol] + sulfate [mitochondria]
   Genes: SLC25A10

83. HMR_4867
   malate [cytosol] + sulfate [mitochondria] -> malate [mitochondria] + sulfate [cytosol]
   Genes: SLC25A10

84. HMR_4865
   malate [mitochondria] + Pi [cytosol] -> malate [cytosol] + Pi [mitochondria]
   Genes: SLC25A10

85. HMR_4868
   malate [cytosol] + sulfite [mitochondria] -> malate [mitochondria] + sulfite [cytosol]
   Genes: SLC25A10

86. HMR 4964 (HMR_4964)
   citrate [cytosol] + H+ [cytosol] + malate [mitochondria] -> citrate [mitochondria] + H+ [mitochondria] + malate [cytosol]
   Genes: SLC25A1

87. HMR_4971
   citrate [mitochondria] + PEP [cytosol] -> citrate [cytosol] + PEP [mitochondria]
   Genes: SLC25A1

88. HMR_4972
   citrate [cytosol] + isocitrate [mitochondria] -> citrate [mitochondria] + isocitrate [cytosol]
   Genes: SLC25A1

89. HMR_6276
   cis-aconitate [cytosol] + citrate [mitochondria] -> cis-aconitate [mitochondria] + citrate [cytosol]
   Genes: SLC25A1

90. HMR_6298
   cis-aconitate [mitochondria] + PEP [cytosol] -> cis-aconitate [cytosol] + PEP [mitochondria]
   Genes: SLC25A1

91. HMR_6277
   cis-aconitate [cytosol] + isocitrate [mitochondria] -> cis-aconitate [mitochondria] + isocitrate [cytosol]
   Genes: SLC25A1

92. (reversible) (HMR_6276_REV)
   cis-aconitate [mitochondria] + citrate [cytosol] -> cis-aconitate [cytosol] + citrate [mitochondria]
   Genes: SLC25A1

93. HMR_6294
   cis-aconitate [cytosol] + H+ [cytosol] + succinate [mitochondria] -> cis-aconitate [mitochondria] + H+ [mitochondria] + succinate [cytosol]
   Genes: SLC25A1

94. (reversible) (HMR_6277_REV)
   cis-aconitate [mitochondria] + isocitrate [cytosol] -> cis-aconitate [cytosol] + isocitrate [mitochondria]
   Genes: SLC25A1

95. HMR_6295
   cis-aconitate [cytosol] + H+ [cytosol] + malate [mitochondria] -> cis-aconitate [mitochondria] + H+ [mitochondria] + malate [cytosol]
   Genes: SLC25A1

96. HMR_6522
   malate [cytosol] + thiosulfate [mitochondria] -> malate [mitochondria] + thiosulfate [cytosol]
   Genes: SLC25A10

97. HMR_6291
   H+ [cytosol] + isocitrate [cytosol] + malate [mitochondria] -> H+ [mitochondria] + isocitrate [mitochondria] + malate [cytosol]
   Genes: SLC25A1

98. HMR_6297
   isocitrate [mitochondria] + PEP [cytosol] -> isocitrate [cytosol] + PEP [mitochondria]
   Genes: SLC25A1

99. HMR_6290
   H+ [cytosol] + isocitrate [cytosol] + succinate [mitochondria] -> H+ [mitochondria] + isocitrate [mitochondria] + succinate [cytosol]
   Genes: SLC25A1

100. HMR_4864
   succinate [cytosol] + sulfite [mitochondria] -> succinate [mitochondria] + sulfite [cytosol]
   Genes: SLC25A10

101. HMR_4862
   Pi [cytosol] + succinate [mitochondria] -> Pi [mitochondria] + succinate [cytosol]
   Genes: SLC25A10

102. (reversible) (HMR_4862_REV)
   Pi [mitochondria] + succinate [cytosol] -> Pi [cytosol] + succinate [mitochondria]
   Genes: SLC25A10

103. HMR_6287
   citrate [cytosol] + H+ [cytosol] + succinate [mitochondria] -> citrate [mitochondria] + H+ [mitochondria] + succinate [cytosol]
   Genes: SLC25A1

104. (reversible) (HMR_4972_REV)
   citrate [mitochondria] + isocitrate [cytosol] -> citrate [cytosol] + isocitrate [mitochondria]
   Genes: SLC25A1

105. HMR_6288
   citrate [cytosol] + H+ [cytosol] + oxalate [mitochondria] -> citrate [mitochondria] + H+ [mitochondria] + oxalate [cytosol]
   Genes: SLC25A1

106. (reversible) (HMR_6331_REV)
   oxalate [cytosol] + Pi [mitochondria] -> oxalate [mitochondria] + Pi [cytosol]
   Genes: SLC25A10

107. HMR_6292
   H+ [cytosol] + isocitrate [cytosol] + oxalate [mitochondria] -> H+ [mitochondria] + isocitrate [mitochondria] + oxalate [cytosol]
   Genes: SLC25A1

108. HMR_6296
   cis-aconitate [cytosol] + H+ [cytosol] + oxalate [mitochondria] -> cis-aconitate [mitochondria] + H+ [mitochondria] + oxalate [cytosol]
   Genes: SLC25A1

109. HMR_6331
   oxalate [mitochondria] + Pi [cytosol] -> oxalate [cytosol] + Pi [mitochondria]
   Genes: SLC25A10

110. (reversible) (HMR_4971_REV)
   citrate [cytosol] + PEP [mitochondria] -> citrate [mitochondria] + PEP [cytosol]
   Genes: SLC25A1

111. (reversible) (HMR_4864_REV)
   succinate [mitochondria] + sulfite [cytosol] -> succinate [cytosol] + sulfite [mitochondria]
   Genes: SLC25A10

112. HMR_4872
   malonate [cytosol] + sulfite [mitochondria] -> malonate [mitochondria] + sulfite [cytosol]
   Genes: SLC25A10

113. HMR_4870
   malonate [mitochondria] + Pi [cytosol] -> malonate [cytosol] + Pi [mitochondria]
   Genes: SLC25A10

114. HMR_4871
   malonate [cytosol] + sulfate [mitochondria] -> malonate [mitochondria] + sulfate [cytosol]
   Genes: SLC25A10

115. (reversible) (HMR_4871_REV)
   malonate [mitochondria] + sulfate [cytosol] -> malonate [cytosol] + sulfate [mitochondria]
   Genes: SLC25A10

116. (reversible) (HMR_4870_REV)
   malonate [cytosol] + Pi [mitochondria] -> malonate [mitochondria] + Pi [cytosol]
   Genes: SLC25A10

117. (reversible) (HMR_4872_REV)
   malonate [mitochondria] + sulfite [cytosol] -> malonate [cytosol] + sulfite [mitochondria]
   Genes: SLC25A10

118. (reversible) (HMR_4867_REV)
   malate [mitochondria] + sulfate [cytosol] -> malate [cytosol] + sulfate [mitochondria]
   Genes: SLC25A10

119. (reversible) (HMR_4852_REV)
   AKG [mitochondria] + malate [cytosol] -> AKG [cytosol] + malate [mitochondria]
   Genes: SLC25A11

120. (reversible) (HMR_4868_REV)
   malate [mitochondria] + sulfite [cytosol] -> malate [cytosol] + sulfite [mitochondria]
   Genes: SLC25A10

121. (reversible) (HMR_4865_REV)
   malate [cytosol] + Pi [mitochondria] -> malate [mitochondria] + Pi [cytosol]
   Genes: SLC25A10

122. (reversible) (HMR_6522_REV)
   malate [mitochondria] + thiosulfate [cytosol] -> malate [cytosol] + thiosulfate [mitochondria]
   Genes: SLC25A10

123. (reversible) (HMR_6297_REV)
   isocitrate [cytosol] + PEP [mitochondria] -> isocitrate [mitochondria] + PEP [cytosol]
   Genes: SLC25A1

124. (reversible) (HMR_6298_REV)
   cis-aconitate [cytosol] + PEP [mitochondria] -> cis-aconitate [mitochondria] + PEP [cytosol]
   Genes: SLC25A1

125. (reversible) (HMR_6330_REV)
   AKG [mitochondria] + Pi [cytosol] -> AKG [cytosol] + Pi [mitochondria]
   Genes: SLC25A10

126. (reversible) (HMR_6391_REV)
   AKG [mitochondria] + GSH [cytosol] -> AKG [cytosol] + GSH [mitochondria]
   Genes: SLC25A11

127. (reversible) (HMR_4940_REV)
   GSH [mitochondria] + Pi [cytosol] -> GSH [cytosol] + Pi [mitochondria]
   Genes: SLC25A10

128. HMR_4940
   GSH [cytosol] + Pi [mitochondria] -> GSH [mitochondria] + Pi [cytosol]
   Genes: SLC25A10

129. HMR_4738
   2-aminoadipate 6-semialdehyde [cytosol] + L-2-aminoadipate [mitochondria] -> 2-aminoadipate 6-semialdehyde [mitochondria] + L-2-aminoadipate [cytosol]

130. (reversible) (HMR_4738_REV)
   2-aminoadipate 6-semialdehyde [mitochondria] + L-2-aminoadipate [cytosol] -> 2-aminoadipate 6-semialdehyde [cytosol] + L-2-aminoadipate [mitochondria]

131. HMR_0446
   glycerol [cytosol] -> glycerol [mitochondria]

132. (reversible) (HMR_0446_REV)
   glycerol [mitochondria] -> glycerol [cytosol]

133. HMR 0587 (HMR_0587)
   CL pool [cytosol] -> CL pool [mitochondria]

134. (reversible) (HMR_0587_REV)
   CL pool [mitochondria] -> CL pool [cytosol]

135. HMR 0962 (HMR_0962)
   5(S)-HPETE [cytosol] -> 5(S)-HPETE [mitochondria]

136. (reversible) (HMR_0962_REV)
   5(S)-HPETE [mitochondria] -> 5(S)-HPETE [cytosol]

137. HMR_1145
   5-oxo-6-trans-LTB4 [cytosol] -> 5-oxo-6-trans-LTB4 [mitochondria]

138. (reversible) (HMR_1145_REV)
   5-oxo-6-trans-LTB4 [mitochondria] -> 5-oxo-6-trans-LTB4 [cytosol]

139. HMR_1187
   5-oxo-(6E)-12-epi-LTB4 [cytosol] -> 5-oxo-(6E)-12-epi-LTB4 [mitochondria]

140. (reversible) (HMR_1187_REV)
   5-oxo-(6E)-12-epi-LTB4 [mitochondria] -> 5-oxo-(6E)-12-epi-LTB4 [cytosol]

141. HMR 1243 (HMR_1243)
   20-COOH-10,11-dihydro-LTB4 [cytosol] -> 20-COOH-10,11-dihydro-LTB4 [mitochondria]

142. (reversible) (HMR_1243_REV)
   20-COOH-10,11-dihydro-LTB4 [mitochondria] -> 20-COOH-10,11-dihydro-LTB4 [cytosol]

143. HMR_1572
   HMG-CoA [cytosol] -> HMG-CoA [mitochondria]

144. (reversible) (HMR_1572_REV)
   HMG-CoA [mitochondria] -> HMG-CoA [cytosol]

145. HMR_1602
   5beta-cholestan-3alpha,7alpha,12alpha-triol [cytosol] -> 5beta-cholestan-3alpha,7alpha,12alpha-triol [mitochondria]

146. (reversible) (HMR_1602_REV)
   5beta-cholestan-3alpha,7alpha,12alpha-triol [mitochondria] -> 5beta-cholestan-3alpha,7alpha,12alpha-triol [cytosol]

147. HMR_1925
   cholesterol-STAR [cytosol] -> cholesterol-STAR [mitochondria]

148. (reversible) (HMR_1925_REV)
   cholesterol-STAR [mitochondria] -> cholesterol-STAR [cytosol]

149. HMR_1936
   pregnenolone [cytosol] -> pregnenolone [mitochondria]

150. (reversible) (HMR_1936_REV)
   pregnenolone [mitochondria] -> pregnenolone [cytosol]

151. HMR_2116
   H+ [cytosol] + vitamin D3 [cytosol] -> H+ [mitochondria] + vitamin D3 [mitochondria]
   Genes: FOSL1

152. (reversible) (HMR_2116_REV)
   H+ [mitochondria] + vitamin D3 [mitochondria] -> H+ [cytosol] + vitamin D3 [cytosol]
   Genes: FOSL1

153. HMR_2590
   L-carnitine [cytosol] -> L-carnitine [mitochondria]
   Genes: SLC25A20 or SLC22A5

154. (reversible) (arm) (arm_HMR_0158_REV)
   butyryl-CoA [cytosol] + L-carnitine [mitochondria] -> pmet_HMR_0158_REV [cytosol]
   Genes: ELOVL5 or PNPLA3 or TAFAZZIN or LPCAT3 or LPGAT1 or MBOAT7 or ESCO1 or EGFR or OXSM or AGPAT3 or SLC33A1 or ELOVL6 or ESCO2 or LPCAT4 or HYAL3 or ELOVL2

155. (reversible) (No1) (HMR_0158_REVNo1)
   1.8519e-05 prot_Q9NYP7 [extracellular] + pmet_HMR_0158_REV [cytosol] -> butyryl-CoA [mitochondria] + L-carnitine [cytosol]
   Genes: ELOVL5

156. (arm) (arm_HMR_0158)
   butyryl-CoA [mitochondria] + L-carnitine [cytosol] -> pmet_HMR_0158 [mitochondria]
   Genes: ELOVL5 or PNPLA3 or TAFAZZIN or LPCAT3 or LPGAT1 or MBOAT7 or ESCO1 or EGFR or OXSM or AGPAT3 or SLC33A1 or ELOVL6 or ESCO2 or LPCAT4 or HYAL3 or ELOVL2

157. (No1) (HMR_0158No1)
   1.8519e-05 prot_Q9NYP7 [extracellular] + pmet_HMR_0158 [mitochondria] -> butyryl-CoA [cytosol] + L-carnitine [mitochondria]
   Genes: ELOVL5

158. (No2) (HMR_0158No2)
   3.1095e-08 prot_Q9NST1 [extracellular] + pmet_HMR_0158 [mitochondria] -> butyryl-CoA [cytosol] + L-carnitine [mitochondria]
   Genes: PNPLA3

159. (No3) (HMR_0158No3)
   pmet_HMR_0158 [mitochondria] + 5.0413e-07 prot_Q16635 [extracellular] -> butyryl-CoA [cytosol] + L-carnitine [mitochondria]
   Genes: TAFAZZIN

160. (No4) (HMR_0158No4)
   0.00038389 prot_Q6P1A2 [extracellular] + pmet_HMR_0158 [mitochondria] -> butyryl-CoA [cytosol] + L-carnitine [mitochondria]
   Genes: LPCAT3

161. (No5) (HMR_0158No5)
   1.8519e-05 prot_Q92604 [extracellular] + pmet_HMR_0158 [mitochondria] -> butyryl-CoA [cytosol] + L-carnitine [mitochondria]
   Genes: LPGAT1

162. (No6) (HMR_0158No6)
   1.8519e-05 prot_Q96N66 [extracellular] + pmet_HMR_0158 [mitochondria] -> butyryl-CoA [cytosol] + L-carnitine [mitochondria]
   Genes: MBOAT7

163. (No7) (HMR_0158No7)
   1.8519e-05 prot_Q5FWF5 [extracellular] + pmet_HMR_0158 [mitochondria] -> butyryl-CoA [cytosol] + L-carnitine [mitochondria]
   Genes: ESCO1

164. (No8) (HMR_0158No8)
   7.0146e-07 prot_P00533 [extracellular] + pmet_HMR_0158 [mitochondria] -> butyryl-CoA [cytosol] + L-carnitine [mitochondria]
   Genes: EGFR

165. (No9) (HMR_0158No9)
   5.0413e-07 prot_Q9NWU1 [extracellular] + pmet_HMR_0158 [mitochondria] -> butyryl-CoA [cytosol] + L-carnitine [mitochondria]
   Genes: OXSM

166. (No10) (HMR_0158No10)
   1.8519e-05 prot_Q9NRZ7 [extracellular] + pmet_HMR_0158 [mitochondria] -> butyryl-CoA [cytosol] + L-carnitine [mitochondria]
   Genes: AGPAT3

167. (No11) (HMR_0158No11)
   pmet_HMR_0158 [mitochondria] + 5.0413e-07 prot_O00400 [extracellular] -> butyryl-CoA [cytosol] + L-carnitine [mitochondria]
   Genes: SLC33A1

168. (No12) (HMR_0158No12)
   1.8519e-05 prot_Q9H5J4 [extracellular] + pmet_HMR_0158 [mitochondria] -> butyryl-CoA [cytosol] + L-carnitine [mitochondria]
   Genes: ELOVL6

169. (No13) (HMR_0158No13)
   1.8519e-05 prot_Q56NI9 [extracellular] + pmet_HMR_0158 [mitochondria] -> butyryl-CoA [cytosol] + L-carnitine [mitochondria]
   Genes: ESCO2

170. (No14) (HMR_0158No14)
   0.00038389 prot_Q643R3 [extracellular] + pmet_HMR_0158 [mitochondria] -> butyryl-CoA [cytosol] + L-carnitine [mitochondria]
   Genes: LPCAT4

171. (No15) (HMR_0158No15)
   2.0966e-06 prot_O43820 [extracellular] + pmet_HMR_0158 [mitochondria] -> butyryl-CoA [cytosol] + L-carnitine [mitochondria]
   Genes: HYAL3

172. (No16) (HMR_0158No16)
   1.8519e-05 prot_Q9NXB9 [extracellular] + pmet_HMR_0158 [mitochondria] -> butyryl-CoA [cytosol] + L-carnitine [mitochondria]
   Genes: ELOVL2

173. (reversible) (No2) (HMR_0158_REVNo2)
   3.1095e-08 prot_Q9NST1 [extracellular] + pmet_HMR_0158_REV [cytosol] -> butyryl-CoA [mitochondria] + L-carnitine [cytosol]
   Genes: PNPLA3

174. (reversible) (No3) (HMR_0158_REVNo3)
   5.0413e-07 prot_Q16635 [extracellular] + pmet_HMR_0158_REV [cytosol] -> butyryl-CoA [mitochondria] + L-carnitine [cytosol]
   Genes: TAFAZZIN

175. (reversible) (No4) (HMR_0158_REVNo4)
   0.00038389 prot_Q6P1A2 [extracellular] + pmet_HMR_0158_REV [cytosol] -> butyryl-CoA [mitochondria] + L-carnitine [cytosol]
   Genes: LPCAT3